filtered-Reactions.tbl (DriesClose/Validation-PaRMMoSaHN): sucrose degradation VII (sucrose 3-dehydrogenase)
Organism: an organism or community that the file does not name
3 reactions and 1 gene.

1. ATP:D-fructose 6-phosphotransferase, EC 2.7.1.4
   ATP + D-Fructose → H+ + ADP + D-fructose-6-phosphate  (cytosol)
   Genes: KMAKEL_18120

2. ATP:D-fructose 6-phosphotransferase, EC 2.7.1.4
   ATP + D-Fructose → H+ + ADP + 6-O-phosphonato-beta-D-fructofuranose  (cytosol)
   Genes: KMAKEL_18120

3. ATP:D-fructose 6-phosphotransferase, EC 2.7.1.4
   ATP + FRUCTOSE → H+ + ADP + 6-O-phosphonato-beta-D-fructofuranose  (cytosol)
   Genes: KMAKEL_18120